Folate Metabolism in an organism or community that the file does not name
Subsystem of SRR9274695.asm1 (Gibbons-Lab/2021_microbiome_course_data), a genome-scale metabolic model of an organism or community that the file does not name. It holds 18 reactions and 20 genes.
The model file names no subsystems; reactions are grouped by the subsystem or pathway that their identifiers have in BiGG, VMH, KEGG or MetaCyc, so a group may be only a fragment of its pathway.

1. Alkaline phosphatase  Dihydroneopterin, EC 3.1.3.1
   2-Amino-4-hydroxy-6-(erythro-1,2,3-trihydroxypropyl)dihydropteridine triphosphate + 3 H2O -> Dihydroneopterin + 2 H+ + 3 Phosphate  (cytosol)
   Genes: k141_22_27 or k141_247_13

2. Folate reductase, EC 1.5.1.3
   Folate + NADPH + H+ -> 7,8-Dihydrofolate + NADP+  (cytosol)
   Genes: k141_171_28

3. Formimidoyltransferase cyclodeaminase reversible, EC 4.3.1.4
   5-Formiminotetrahydrofolate + 2 H+ -> 5,10-Methenyltetrahydrofolate + Ammonium  (cytosol)
   Genes: k141_23_50

4. Methenyltetrahydrofolate cyclohydrolase, EC 1.5.1.15, 3.5.4.9
   H2O + 5,10-Methenyltetrahydrofolate <-> 10-Formyltetrahydrofolate + H+  (cytosol)
   Genes: k141_23_52 or k141_351_198 or k141_364_3

5. Formyltetrahydrofolate deformylase, EC 3.5.1.10
   10-Formyltetrahydrofolate + H2O -> Formate + H+ + 5,6,7,8-Tetrahydrofolate  (cytosol)
   Genes: k141_277_20

6. Formate-tetrahydrofolate ligase, EC 6.3.4.3
   ATP + Formate + 5,6,7,8-Tetrahydrofolate -> 10-Formyltetrahydrofolate + ADP + Phosphate  (cytosol)
   Genes: k141_351_198 or k141_364_3

7. Glycine Cleavage System, EC 1.4.4.2, 1.8.1.4, 2.1.2.10
   Glycine + NAD+ + 5,6,7,8-Tetrahydrofolate -> CO2 + 5,10-Methylenetetrahydrofolate + NADH + Ammonium  (cytosol)
   Genes: k141_204_22 or (k141_165_53 and k141_204_22 and k141_284_61 and k141_286_3)

8. Methylenetetrahydrofolate dehydrogenase (NADP), EC 1.5.1.5
   5,10-Methylenetetrahydrofolate + NADP+ <-> 5,10-Methenyltetrahydrofolate + NADPH  (cytosol)
   Genes: k141_351_198 or k141_364_3

9. Methenyltetrahydrofolate cyclohydrolase, EC 1.5.1.15, 3.5.4.9
   H2O + 5,10-Methenyltetrahydrofolate -> 10-Formyltetrahydrofolate + H+  (cytosol)
   Genes: k141_364_3

10. Tetrahydrofolate aminomethyltransferase, EC 2.1.2.10
   H2O + 5,10-Methenyltetrahydrofolate -> 5-Formyltetrahydrofolate + H+  (cytosol)
   Genes: k141_351_200

11. Aminomethyltransferase, EC 2.1.2.10
   5-Formyltetrahydrofolate + H+ -> H2O + 5,10-Methenyltetrahydrofolate  (cytosol)
   Genes: k141_286_3

12. 5 formethyltetrahydrofolate cyclo ligase, EC 6.3.3.2
   5-Formyltetrahydrofolate + ATP -> ADP + 5,10-Methenyltetrahydrofolate + Phosphate  (cytosol)
   Genes: k141_316_13

13. 5-Formyltetrahydrofolate, EC 2.1.2.5
   5-Formyltetrahydrofolate + L-Glutamate -> N-Formyl-L-glutamate + 5,6,7,8-Tetrahydrofolate  (cytosol)
   Genes: k141_23_50

14. Methylenetetrahydrofolate dehydrogenase  NAD, EC 1.5.1.15
   5,10-Methylenetetrahydrofolate + NAD+ -> 5,10-Methenyltetrahydrofolate + NADH  (cytosol)
   Genes: k141_364_3 or k141_375_51

15. 5,10-methylenetetrahydrofolate reductase (NADH), EC 1.5.1.20
   2 H+ + 5,10-Methylenetetrahydrofolate + NADH -> 5-Methyltetrahydrofolate + NAD+  (cytosol)
   Genes: k141_45_7

16. 5 10 methylenetetrahydrofolatereductase  NADPH, EC 1.5.1.20
   2 H+ + 5,10-Methylenetetrahydrofolate + NADPH -> 5-Methyltetrahydrofolate + NADP+  (cytosol)
   Genes: k141_45_7 or k141_76_27

17. 2-amino-4-hydroxy-6-hydroxymethyldihydropteridine diphosphokinase
   2 Amino 4 hydroxy 6 hydroxymethyl 7 8 dihydropteridine + ATP -> 2 Amino 4 hydroxy 6 hydroxymethyl 7 8 dihydropteridine diphosphate + AMP + H+  (cytosol)
   Genes: k141_165_77 or k141_200_17 or k141_264_48

18. Dihydropteroate synthase, EC 2.5.1.15
   2 Amino 4 hydroxy 6 hydroxymethyl 7 8 dihydropteridine diphosphate + 4-Aminobenzoate -> Dihydropteroate + Diphosphate  (cytosol)
   Genes: k141_200_17

Genes: k141_22_27, k141_247_13, k141_200_17, k141_171_28, k141_286_3, k141_23_50, k141_316_13, k141_277_20, k141_351_198, k141_364_3, k141_204_22, k141_165_53, k141_284_61, k141_165_77, k141_264_48, k141_23_52, k141_375_51, k141_45_7, k141_76_27, k141_351_200